mbry_add_from_modelseed_4.xml_model (xinlia/BuildGEM): Glyoxylate and dicarboxylate metabolism
Organism: Methylocystis bryophila
17 reactions.
The model file names no subsystems; reactions are grouped by the subsystem or pathway that their identifiers have in BiGG, VMH, KEGG or MetaCyc, so a group may be only a fragment of its pathway.

1. (S)-Malate:CoA ligase (ADP-forming) (rxn00934_c0), EC 6.2.1.9
   ATP + CoA + L-Malate => ADP + Phosphate + Malyl-CoA  (cytosol)

2. (3S)-3-carboxy-3-hydroxypropanoyl-CoA glyoxylate-lyase (acetyl-CoA-forming) (rxn00331_c0), EC 4.1.3.24
   Malyl-CoA <=> Acetyl-CoA + Glyoxalate  (cytosol)

3. L-erythro-3-Methylmalyl-CoA glyoxylate-lyase (propanoyl-CoA-forming) (rxn00682_c0), EC 4.1.3.24
   Glyoxalate + Propionyl-CoA => L-erythro-3-Methylmalyl-CoA  (cytosol)

4. rxn03440 (rxn03440_c0), EC 4.2.1.148
   L-erythro-3-Methylmalyl-CoA => H2O + Mesaconyl-CoA  (cytosol)

5. Glycolate:NAD+ oxidoreductase (rxn00512_c0), EC 1.1.1.26, 1.1.99.14, 1.1.1.29
   NAD + Glycolate <=> NADH + Glyoxalate + H+  (cytosol)

6. Oxalate carboxy-lyase (rxn00373_c0), EC 4.1.1.2
   H+ + Oxalate => Formate + CO2  (cytosol)

7. Formate:NAD+ oxidoreductase (rxn00371_c0), EC 1.17.1.9, 1.2.1.2
   NAD + Formate <=> NADH + CO2  (cytosol)

8. (2S)-ethylmalonyl-CoA epimerase (rxn16825_c0), EC 5.1.99.1
   Ethylmalonyl-CoA => (2R)-ethylmalonyl-CoA  (cytosol)

9. (2R)-ethylmalonyl-CoA CoA-carbonylmutase (rxn16151_c0), EC 5.4.99.63
   (2R)-ethylmalonyl-CoA => (2S)-Methylsuccinyl-CoA  (cytosol)

10. methylsuccinyl-CoA:acceptor 2,3-oxidoreductase (rxn16152_c0)
   A + (2S)-Methylsuccinyl-CoA => Mesaconyl-CoA + AH2  (cytosol)

11. (R)-3-Hydroxybutanoyl-CoA:NADP+ oxidoreductase (rxn01453_c0), EC 1.1.1.36
   NADP + (R)-3-Hydroxybutanoyl-CoA => NADPH + H+ + Acetoacetyl-CoA  (cytosol)

12. (3R)-3-Hydroxybutanoyl-CoA hydro-lyase (rxn02168_c0), EC 4.2.1.55
   (R)-3-Hydroxybutanoyl-CoA => H2O + Crotonyl-CoA  (cytosol)

13. 2-Phosphoglycolate phosphohydrolase (rxn00980_c0), EC 3.1.3.18
   2-Phosphoglycolate + H2O => Phosphate + Glycolate  (cytosol)

14. Glycolate:(acceptor) 2-oxidoreductase (rxn05851_c0), EC 1.1.99.14
   Glycolate + A => Glyoxalate + AH2  (cytosol)

15. glycine synthase (rxn00908_c0), EC 1.4.4.2, 2.1.2.10, 1.8.1.4
   NAD + Glycine + Tetrahydrofolate => NADH + CO2 + NH3 + 5-10-Methylenetetrahydrofolate  (cytosol)

16. ethylmalonyl-CoA:NADP+ oxidoreductase (decarboxylating) (rxn16150_c0), EC 1.3.1.85
   Ethylmalonyl-CoA + NADP => NADPH + CO2 + Crotonyl-CoA  (cytosol)

17. Oxalate:CoA ligase (AMP-forming) (rxn01135_c0), EC 6.2.1.8
   Oxalate + ATP + CoA => Oxalyl-CoA + PPi + AMP + H+  (cytosol)